One subsystem of bin10.fa_assembly.RAST.mdl (vicru93/Community-scale-metabolic-modelling-in-AD), a genome-scale metabolic model of an organism or community that the file does not name: 5 reactions.
The model file names no subsystems; reactions are grouped by the subsystem or pathway that their identifiers have in BiGG, VMH, KEGG or MetaCyc, so a group may be only a fragment of its pathway.

1. 2-octaprenyl-6-methoxyphenol hydroxylase (anaerobic)
   2-Octaprenyl-6-methoxyphenol + 3 H2O + 2 ATP + NAD -> 2-Octaprenyl-6-methoxy-1,4-benzoquinol + NADH + 2 ADP + 2 Phosphate + 3 H+  (cytosol)

2. protoporphyrinogen oxidase (anaerobic), EC 1.3.3.4
   ProtoporphyrinogenIX + 3 Fumarate -> Protoporphyrin + 3 Succinate  (cytosol)

3. S-adenosylmethione:2-demethylmenaquinone methyltransferase
   S-Adenosyl-L-methionine + 2-Demethylmenaquinone 8 -> S-Adenosyl-homocysteine + H+ + Menaquinone 8  (cytosol)

4. 2-Octaprenyl-3-methyl-6-methoxy-1,4-benzoquinol hydroxylase (anaerobic)
   2-Octaprenyl3-methyl-6-methoxy- 1,4-benzoquinol + 3 H2O + 2 ATP + NAD -> NADH + 2 ADP + 2 Phosphate + 3 H+ + 2-Octaprenyl-3-methyl-5-hydroxy-6-methoxy-1,4-benzoquinol  (cytosol)

5. 2-Octaprenylphenol hydroxylase (anaerobic)
   3 H2O + 2 ATP + NAD + 2-Octaprenylphenol -> NADH + 2 ADP + 2 Phosphate + 3 H+ + 2-Octaprenyl-6-hydroxyphenol  (cytosol)

Subsystem: Cofactor and Prosthetic Group Biosynthesis